agita_genomic (mishakula-group/Dechloromonas_agitata_GSM): phospholipases
Organism: an organism or community that the file does not name
14 reactions and 1 gene.

1. Phosphatidylcholine 2-acylhydrolase (rxn05965_c0), EC 3.1.1.4
   H2O-c0 + Lecithin-c0 <-> H+-c0 + Carboxylic acid-c0 + 2-Lysolecithin  (cytosol)
   Genes: NZ_KI912532_1_2505450_2504419

2. Phosphatidylcholine 1-acylhydrolase (rxn05966_c0), EC 3.1.1.32
   H2O-c0 + Lecithin-c0 <-> H+-c0 + Carboxylic acid-c0 + 3-Lysolecithin  (cytosol)
   Genes: NZ_KI912532_1_2505450_2504419

3. Phosphatidylethanolamine 1-acylhydrolase (rxn06089_c0), EC 3.1.1.32
   H2O-c0 + Phosphatidylethanolamine-c0 <-> H+-c0 + Carboxylic acid-c0 + L-1-Lysophosphatidylethanolamine  (cytosol)
   Genes: NZ_KI912532_1_2505450_2504419

4. Plasmenylethanolamine 2-acylhydrolase (rxn07256_c0), EC 3.1.1.4
   H2O-c0 + Plasmenylethanolamine <-> H+-c0 + Carboxylic acid-c0 + 1-Alkenylglycerophosphoethanolamine  (cytosol)
   Genes: NZ_KI912532_1_2505450_2504419

5. Plasmanylcholine 2-acylhydrolase (PLA2), EC 3.1.1.4
   H2O-c0 + 1-Radyl-2-acyl-sn-glycero-3-phosphocholine <-> H+-c0 + Carboxylic acid-c0 + 1-Alkyl-sn-glycero-3-phosphocholine-c0  (cytosol)
   Genes: NZ_KI912532_1_2505450_2504419

6. Plasmenylcholine 2-acylhydrolase (rxn11977_c0), EC 3.1.1.4
   H2O-c0 + Plasmenylcholine <-> H+-c0 + Carboxylic acid-c0 + 1-Alkenylglycerophosphocholine  (cytosol)
   Genes: NZ_KI912532_1_2505450_2504419

7. Plasmenylcholine 2-acylhydrolase (rxn06312_c0), EC 3.1.1.4
   H2O-c0 + Plasmenylcholine <-> H+-c0 + Alkanate + 1-Alkenylglycerophosphocholine  (cytosol)
   Genes: NZ_KI912532_1_2505450_2504419

8. Phosphatidylcholine 1-acylhydrolase (rxn15170_c0), EC 3.1.1.32
   3-Lysolecithin + Fatty acid -> H2O-c0 + Lecithin-c0  (cytosol)
   Genes: NZ_KI912532_1_2505450_2504419

9. Phospholipase A1 (phosphatidylglycerol, n-C16:0) (periplasm) (rxn09140_c0), EC 3.1.1.32
   H2O-c0 + Phosphatidylglycerol dihexadecanoyl-c0 -> H+-c0 + Palmitate-c0 + 2-Acyl-sn-glycero-3-phosphoglycerol hexadecanoyl  (cytosol)
   Genes: NZ_KI912532_1_2505450_2504419

10. Phospholipase A1 (phosphatidylglycerol, n-C18:0) (periplasm) (rxn09142_c0), EC 3.1.1.32
   H2O-c0 + Phosphatidylglycerol dioctadecanoyl-c0 -> H+-c0 + ocdca-c0 + 2-Acyl-sn-glycero-3-phosphoglycerol octadecanoyl  (cytosol)
   Genes: NZ_KI912532_1_2505450_2504419

11. Phospholipase A2 (phosphatidate, n-C14:0) (periplasm) (rxn09145_c0), EC 3.1.1.4
   H2O-c0 + 1,2-ditetradecanoyl-sn-glycerol 3-phosphate-c0 -> 2 H+-c0 + Myristic acid + 1-tetradecanoyl-sn-glycerol 3-phosphate-c0  (cytosol)
   Genes: NZ_KI912532_1_2505450_2504419

12. Phospholipase A2 (phosphatidate, n-C18:0) (periplasm) (rxn09149_c0), EC 3.1.1.4
   H2O-c0 + 1,2-dioctadecanoyl-sn-glycerol 3-phosphate-c0 -> 2 H+-c0 + ocdca-c0 + 1-octadecanoyl-sn-glycerol 3-phosphate-c0  (cytosol)
   Genes: NZ_KI912532_1_2505450_2504419

13. Phospholipase A2 (phosphatidylglycerol, n-C12:0) (periplasm) (rxn09158_c0), EC 3.1.1.4
   H2O-c0 + Phosphatidylglycerol didodecanoyl -> H+-c0 + ddca + 1-Acyl-sn-glycero-3-phosphoglycerol dodecanoyl  (cytosol)
   Genes: NZ_KI912532_1_2505450_2504419

14. Phospholipase A2 (phosphatidylglycerol, n-C14:0) (periplasm) (rxn09159_c0), EC 3.1.1.4
   H2O-c0 + Phosphatidylglycerol ditetradecanoyl -> H+-c0 + Myristic acid + 1-Acyl-sn-glycero-3-phosphoglycerol tetradecanoyl  (cytosol)
   Genes: NZ_KI912532_1_2505450_2504419